Biosynthesis of ansamycins in Acidovorax sp. KKS102
Subsystem of Path2Models BMID000000142105, a genome-scale metabolic model of Acidovorax sp. KKS102. It holds 1 reaction and 1 gene.
The model assigns no subsystems; reactions are grouped by the KEGG pathway of their KEGG reaction, so a group may be only a fragment of its pathway. Arrows are two-way because the pipeline did not curate directions.

1. sedoheptulose-7-phosphate:D-glyceraldehyde-3-phosphate glycolaldehydetransferase (MNXR60191_i), EC 2.2.1.-, 2.2.1.1
   sedoheptulose 7-phosphate(2-) + 1-deoxy-1-imino-D-erythrose 4-phosphate <=> 3-amino-3-deoxy-D-fructose 6-phosphate + D-ribose 5-phosphate  (intracellular)
   Genes: C380_22650